A KEGG organism pathway
Organism: Chlamydia trachomatis RC-L2(s)/46 (Prokaryotes > Bacteria > Chlamydiota > Chlamydia)
Genes are placed on KEGG's reference pathway by orthology. The organism may not use every step.

## Reactions
  D-Alanine => D-Alanyl-D-alanine. ATP + 2 D-Alanine <=> ADP + Orthophosphate + D-Alanyl-D-alanine (R01150, EC 6.3.2.4). Catalysed by D-alanine-D-alanine ligase: CTRC46_04050.
  D-Glutamate => UDP-N-acetylmuramoyl-L-alanyl-D-glutamate. ATP + UDP-N-acetylmuramoyl-L-alanine + D-Glutamate <=> ADP + Orthophosphate + UDP-N-acetylmuramoyl-L-alanyl-D-glutamate (R02783, EC 6.3.2.9). Catalysed by UDP-N-acetylmuramoylalanine--D-glutamate ligase: murD (CTRC46_04030).
  LL-2,6-Diaminoheptanedioate <=> meso-2,6-Diaminoheptanedioate (R02735, EC 5.1.1.7). Catalysed by diaminopimelate epimerase: dapF (CTRC46_02250).

This pathway is D-Amino acid metabolism - Chlamydia trachomatis RC-L2(s)/46.
KEGG pathway ctry00470
Class: Metabolism > Metabolism of other amino acids
